Coenzyme A Biosynthesis in an organism or community that the file does not name
Subsystem of AAA023D18Balanced (celawson87/reverseEcology), a genome-scale metabolic model of an organism or community that the file does not name. It holds 6 reactions and 4 genes.

- ATP + Dephospho-CoA -> ADP + CoA in the cytoplasm. ATP:dephospho-CoA 3'-phosphotransferase (EC 2.7.1.24), encoded by kb|g.236152.CDS.319.
- ATP + beta-Alanine + Pantoate -> PPi + AMP + PAN in the cytoplasm. (R)-Pantoate:beta-alanine ligase (AMP-forming) (EC 6.3.2.1), encoded by kb|g.236152.CDS.6.
- ATP + PAN <-> ADP + 4-phosphopantothenate in the cytoplasm. ATP:pantothenate 4'-phosphotransferase (EC 2.7.1.33), encoded by kb|g.236152.CDS.3.
- CTP + L-Cysteine + 4-phosphopantothenate -> CMP + PPi + (R)-4'-Phosphopantothenoyl-L-cysteine in the cytoplasm. phosphopantothenate-cysteine ligase (EC 6.3.2.5), encoded by kb|g.236152.CDS.668.
- H+ + (R)-4'-Phosphopantothenoyl-L-cysteine -> CO2 + Phosphopantetheine in the cytoplasm. N-[(R)-4'-Phosphopantothenoyl]-L-cysteine carboxy-lyase (EC 4.1.1.36), encoded by kb|g.236152.CDS.668 and kb|g.236152.CDS.668.
- ATP + L-Cysteine + 4-phosphopantothenate -> PPi + (R)-4'-Phosphopantothenoyl-L-cysteine + AMP in the cytoplasm. (R)-4'-Phosphopantothenate:L-cysteine ligase (EC 6.3.2.5), encoded by kb|g.236152.CDS.668.

Genes: kb|g.236152.CDS.319, kb|g.236152.CDS.668, kb|g.236152.CDS.6, kb|g.236152.CDS.3